Cardiolipin Biosynthesis CL(12:0/i-14:0/i-16:0/i-22:0) (SMP0620730)

Organism: Rattus norvegicus
Category: Metabolite Pathway / Metabolic
Propagated by homology from SMP0193803

Description
Cardiolipin (CL) is an important component of the inner mitochondrial membrane where it constitutes about 20% of the total lipid composition. It is essential for the optimal function of numerous enzymes that are involved in mitochondrial energy metabolism (Wikipedia). Cardiolipin biosynthesis occurs mainly in the mitochondria, but there also exists an alternative synthesis route for CDP-diacylglycerol that takes place in the endoplasmic reticulum. This second route may supplement this pathway. All membrane-localized enzymes are coloured dark green in the image. First, dihydroxyacetone phosphate (or glycerone phosphate) from glycolysis is used by the cytosolic enzyme glycerol-3-phosphate dehydrogenase [NAD(+)] to synthesize sn-glycerol 3-phosphate. Second, the mitochondrial outer membrane enzyme glycerol-3-phosphate acyltransferase esterifies an acyl-group to the sn-1 position of sn-glycerol 3-phosphate to form 1-acyl-sn-glycerol 3-phosphate (lysophosphatidic acid or LPA). Third, the enzyme 1-acyl-sn-glycerol-3-phosphate acyltransferase converts LPA into phosphatidic acid (PA or 1,2-diacyl-sn-glycerol 3-phosphate) by esterifying an acyl-group to the sn-2 position of the glycerol backbone. PA is then transferred to the inner mitochondrial membrane to continue cardiolipin synthesis. Fourth, magnesium-dependent phosphatidate cytidylyltransferase catalyzes the conversion of PA into CDP-diacylglycerol. Fifth, CDP-diacylglycerol--glycerol-3-phosphate 3-phosphatidyltransferase synthesizes phosphatidylglycerophosphate (PGP). Sixth, phosphatidylglycerophosphatase and protein-tyrosine phosphatase dephosphorylates PGP to form phosphatidylglycerol (PG). Last, cardiolipin synthase catalyzes the synthesis of cardiolipin by transferring a phosphatidyl group from a second CDP-diacylglycerol to PG. It requires a divalent metal cation cofactor.

References
PMID 15057822, PMID 22673903, PMID 15489334, PMID 15632090